filtered-Reactions.tbl (DriesClose/Validation-PaRMMoSaHN): TCA cycle I (prokaryotic)
Organism: an organism or community that the file does not name
21 reactions and 8 genes.

1. (S)-malate hydro-lyase (fumarate-forming) (rxn00799_c0), EC 4.2.1.2
   L-Malate <-> H2O + Fumarate  (cytosol)
   Genes: HFBJIN_12180 or HFBJIN_16740 or HFBJIN_16900
   KEGG R01082; MetaNetX MNXR99705

2. fumarate reductase (rxn08527_c0), EC 1.3.5.1
   Fumarate + Menaquinol 8 -> Succinate + Menaquinone 8  (cytosol)
   Genes: HFBJIN_04425 or HFBJIN_04430

3. fumarate reductase complex (i.e. FRD, involved in anaerobic respiration, repressed in aerobic respiration) (rxn09272_c0), EC 1.3.5.1
   Succinate + Ubiquinone-8 -> Fumarate + Ubiquinol-8  (cytosol)
   Genes: HFBJIN_04425 or HFBJIN_04430

4. fumarate reductase (rxn08528_c0), EC 1.3.5.1
   Fumarate + 2-Demethylmenaquinol 8 -> Succinate + 2-Demethylmenaquinone 8  (cytosol)
   Genes: HFBJIN_04425 or HFBJIN_04430

5. Succinic dehydrogenase (rxn09417_c0), EC 1.3.5.1
   Succinate + Ubiquinone-6 -> Fumarate + Ubiquinol-6  (cytosol)
   Genes: HFBJIN_04425 or HFBJIN_04430

6. succinate dehydrogenase (menaquinol 7:0 proton) (rxn13706_c0), EC 1.3.5.1
   Fumarate [cytosol] + mql7 [extracellular space] <-> Succinate [cytosol] + Menaquinone 7 [extracellular space]
   Genes: HFBJIN_04425 or HFBJIN_04430

7. succinate dehydrogenase (methylmenaquinol 7: 0proton) (rxn13707_c0), EC 1.3.5.1
   Fumarate [cytosol] + methymenaquinol 7 [extracellular space] -> Succinate [cytosol] + methylmenaquinone 7 [extracellular space]
   Genes: HFBJIN_04425 or HFBJIN_04430

8. citrate hydroxymutase (rxn00973_c0), EC 4.2.1.3, 4.2.1.4
   Citrate <-> Isocitrate  (cytosol)
   Genes: HFBJIN_00395 or HFBJIN_01265
   KEGG R01324; MetaNetX MNXR95384

9. Isocitrate:NADP+ oxidoreductase (decarboxylating) (rxn00198_c0), EC 1.1.1.42
   NADP + Isocitrate -> CO2 + 2-Oxoglutarate + NADPH  (cytosol)
   Genes: HFBJIN_21360
   KEGG R00267; MetaNetX MNXR100781

10. Isocitrate:NADP+ oxidoreductase (decarboxylating) (rxn01387_c0), EC 1.1.1.42
   NADP + Isocitrate <-> H+ + NADPH + Oxalosuccinate  (cytosol)
   Genes: HFBJIN_21360
   KEGG R01899; MetaNetX MNXR105340

11. oxalosuccinate carboxy-lyase (2-oxoglutarate-forming) (rxn00199_c0), EC 1.1.1.42
   H+ + Oxalosuccinate -> CO2 + 2-Oxoglutarate  (cytosol)
   Genes: HFBJIN_21360
   KEGG R00268; MetaNetX MNXR105305

12. Isocitrate:NADP+ oxidoreductase (rxn15278_c0), EC 1.1.1.42
   NADP + D-threo-Isocitric acid <-> H+ + NADPH + Oxalosuccinate  (cytosol)
   Genes: HFBJIN_21360

13. Isocitrate:NADP+ oxidoreductase (rxn15279_c0), EC 1.1.1.42
   NADP + D-erythro-Isocitric acid <-> H+ + NADPH + Oxalosuccinate  (cytosol)
   Genes: HFBJIN_21360

14. isocitrate hydro-lyase (cis-aconitate-forming) (rxn01388_c0), EC 4.2.1.3, 4.2.1.4
   Isocitrate <-> H2O + cis-Aconitate  (cytosol)
   Genes: HFBJIN_00395 or HFBJIN_01265
   KEGG R01900; MetaNetX MNXR95387

15. citrate hydro-lyase (cis-aconitate-forming) (rxn00974_c0), EC 4.2.1.3, 4.2.1.4
   Citrate <-> H2O + cis-Aconitate  (cytosol)
   Genes: HFBJIN_00395 or HFBJIN_01265
   KEGG R01325; MetaNetX MNXR95386

16. isocitrate hydro-lyase (cis-aconitate-forming) (rxn15280_c0), EC 4.2.1.3, 4.2.1.4
   D-threo-Isocitric acid <-> H2O + cis-Aconitate  (cytosol)
   Genes: HFBJIN_00395 or HFBJIN_01265

17. isocitrate hydro-lyase (cis-aconitate-forming) (rxn15281_c0), EC 4.2.1.3, 4.2.1.4
   D-erythro-Isocitric acid <-> H2O + cis-Aconitate  (cytosol)
   Genes: HFBJIN_00395 or HFBJIN_01265

18. citrate hydroxymutase (rxn15171_c0), EC 4.2.1.3, 4.2.1.4
   Citrate <-> D-threo-Isocitric acid  (cytosol)
   Genes: HFBJIN_00395 or HFBJIN_01265

19. Isocitrate:NADP+ oxidoreductase (decarboxylating) (rxn15022_c0), EC 1.1.1.42
   NADP + D-threo-Isocitric acid -> CO2 + 2-Oxoglutarate + NADPH  (cytosol)
   Genes: HFBJIN_21360

20. citrate hydroxymutase (rxn15172_c0), EC 4.2.1.3, 4.2.1.4
   Citrate <-> D-erythro-Isocitric acid  (cytosol)
   Genes: HFBJIN_00395 or HFBJIN_01265

21. Isocitrate:NADP+ oxidoreductase (decarboxylating) (rxn15023_c0), EC 1.1.1.42
   NADP + D-erythro-Isocitric acid -> CO2 + 2-Oxoglutarate + NADPH  (cytosol)
   Genes: HFBJIN_21360